One subsystem of Lactobacillus plantarum strain FlyG10.1.5 (Tjmoutinho/Lactobacillus), a genome-scale metabolic model of Lactiplantibacillus plantarum: 4 reactions and 3 genes.
The model file names no subsystems; reactions are grouped by the subsystem or pathway that their identifiers have in BiGG, VMH, KEGG or MetaCyc, so a group may be only a fragment of its pathway.

- H2O + H+ + Cyromazine <-> NH3 + N-Cyclopropylammeline in the cytosol. rxn04779 (EC 3.5.4.-), encoded by 1590_._607_._peg_._1087.
- H2O + H+ + N-Cyclopropylammeline <-> NH3 + N-Cyclopropylammelide in the cytosol. rxn04780 (EC 3.5.4.-), encoded by 1590_._607_._peg_._1087.
- H2O + H+ + N-Cyclopropylammelide <-> Cyanuric acid + Cyclopropylamine in the cytosol. rxn04781 (EC 3.5.4.-), encoded by 1590_._607_._peg_._1087.
- H2O + Biuret <-> NH3 + Allophanate in the cytosol. biuret amidohydrolase (EC 3.5.1.84), encoded by 1590_._607_._peg_._1064 or 1590_._607_._peg_._3138.

Genes: 1590_._607_._peg_._1087, 1590_._607_._peg_._1064, 1590_._607_._peg_._3138

Subsystem: Atrazine degradation